One subsystem of model_red (coltonlloyd/OptAux), a genome-scale metabolic model of Escherichia coli str. K-12 substr. MG1655: 5 reactions and 10 genes.

1. Glutamine synthetase, EC 6.3.1.2
   ATP + L-Glutamate + Ammonium → H+ + ADP + Phosphate + L-Glutamine  (cytosol)
   Genes: glnA or puuA

2. Glutaminase, EC 1.4.1.13, 1.4.7.1, 3.5.1.2
   H2O + L-Glutamine → L-Glutamate + Ammonium  (cytosol)
   Genes: pabB or glsA or glsB

3. Glutamate Decarboxylase, EC 4.1.1.15
   L-Glutamate + H+ → CO2 + 4-Aminobutanoate  (cytosol)
   Genes: gadA or gadB

4. Glutamate dehydrogenase (NADP), EC 1.4.1.13, 1.4.1.3, 1.4.1.4
   H2O + NADP+ + L-Glutamate ⇌ 2-Oxoglutarate + NADPH + H+ + Ammonium  (cytosol)
   Genes: gdhA

5. Glutamate synthase (NADPH), EC 1.4.1.13
   2-Oxoglutarate + NADPH + H+ + L-Glutamine → NADP+ + 2 L-Glutamate  (cytosol)
   Genes: gltB and gltD

Genes: glnA, puuA, gadA, gadB, gdhA, pabB, glsA, glsB, gltB, gltD

Subsystem: Glutamate Metabolism